Path2Models BMID000000140377: Starch and sucrose metabolism
Organism: Sulfurospirillum deleyianum (strain ATCC 51133 / DSM 6946 / 5175)
5 reactions and 8 genes.
The model assigns no subsystems; reactions are grouped by the KEGG pathway of their KEGG reaction, so a group may be only a fragment of its pathway. Arrows are two-way because the pipeline did not curate directions.

- beta-D-fructofuranose 6-phosphate(2-) <-> alpha-D-glucose 6-phosphate(2-) in the intracellular. alpha-D-Glucose 6-phosphate ketol-isomerase (EC 5.3.1.9), encoded by Sdel_1108 or MetaCyc_GHVA_1137_MONOMER.
- alpha-D-glucose 6-phosphate(2-) <-> alpha-D-glucose 1-phosphate(2-) in the intracellular. alpha-D-Glucose 1-phosphate 1,6-phosphomutase (EC 5.4.2.10, 5.4.2.2, 5.4.2.5, 5.4.2.6, 5.4.2.8), encoded by Sdel_1799.
- H(+) + diphosphate(3-) + UDP-D-glucose(2-) <-> H(+) + UTP (3-) + alpha-D-glucose 1-phosphate(2-) in the intracellular. UTP:alpha-D-glucose-1-phosphate uridylyltransferase (EC 2.7.7.9), encoded by Sdel_0044 or MetaCyc_GHVA_50_MONOMER.
- H2O + UDP-D-glucose(2-) + 2 NAD(+) <-> 3 H(+) + 2 NADH(2-) + UDP-alpha-D-glucuronate(3-) in the intracellular. UDP-glucose:NAD+ 6-oxidoreductase (EC 1.1.1.22), encoded by Sdel_1795 or MetaCyc_GHVA_1838_MONOMER.
- UDP-alpha-D-galacturonate <-> UDP-alpha-D-glucuronate(3-) in the intracellular. UDP-glucuronate 4-epimerase (EC 5.1.3.6), encoded by Sdel_1792.

Genes: Sdel_1108, MetaCyc_GHVA_1137_MONOMER, Sdel_1799, Sdel_0044, MetaCyc_GHVA_50_MONOMER, Sdel_1795, MetaCyc_GHVA_1838_MONOMER, Sdel_1792